Borrelia burgdorferi B31 (ModelSEED/ProjectNotebooks): Glycolysis / Gluconeogenesis
Organism: Borreliella burgdorferi B31
10 reactions and 9 genes.
The model file names no subsystems; reactions are grouped by the subsystem or pathway that their identifiers have in BiGG, VMH, KEGG or MetaCyc, so a group may be only a fragment of its pathway.

- Glucose-1-phosphate ⇌ D-glucose-6-phosphate in the cytosol. alpha-D-Glucose 1-phosphate 1,6-phosphomutase (EC 5.4.2.2, 5.4.2.5), encoded by GAP.
- D-glucose-6-phosphate ⇌ beta-D-Glucose 6-phosphate in the cytosol. alpha-D-Glucose 6-phosphate ketol-isomerase (EC 5.1.3.15, 5.3.1.9), encoded by peg_1114.
- beta-D-Glucose 6-phosphate ⇌ D-fructose-6-phosphate in the cytosol. beta-D-Glucose 6-phosphate ketol-isomerase (EC 5.3.1.9), encoded by peg_1114.
- Phosphate + Glyceraldehyde3-phosphate + NAD ⇌ NADH + 1,3-Bisphospho-D-glycerate in the cytosol. D-Glyceraldehyde-3-phosphate:NAD+ oxidoreductase(phosphorylating) (EC 1.2.1.12, 1.2.1.59), encoded by peg_441.
- 3-Phosphoglycerate + H+ + ATP ⇌ ADP + 1,3-Bisphospho-D-glycerate in the cytosol. ATP:3-phospho-D-glycerate 1-phosphotransferase (EC 2.7.2.3), encoded by peg_440.
- 2-Phospho-D-glycerate ⇌ H2O + Phosphoenolpyruvate in the cytosol. 2-Phospho-D-glycerate hydro-lyase (EC 4.2.1.11), encoded by peg_721.
- Pyruvate + ATP ⇌ ADP + Phosphoenolpyruvate in the cytosol. ATP:pyruvate O2-phosphotransferase (EC 2.7.1.40), encoded by peg_732.
- Glyceraldehyde3-phosphate ⇌ Glycerone-phosphate in the cytosol. D-Glyceraldehyde-3-phosphate ketol-isomerase (EC 5.3.1.1), encoded by peg_439.
- 2-Phospho-D-glycerate ⇌ 3-Phosphoglycerate in the cytosol. 2-Phospho-D-glycerate 2,3-phosphomutase (EC 5.4.2.1, 5.4.2.11, 5.4.2.12), encoded by peg_1042.
- L-Lactate + NAD ⇌ Pyruvate + NADH + H+ in the cytosol. (S)-Lactate:NAD+ oxidoreductase (EC 1.1.1.27), encoded by peg_471.

Genes: GAP, peg_441, peg_721, peg_439, peg_1114, peg_732, peg_440, peg_1042, peg_471